blankName (QuantitativeBiology/ai-hackathon-humangem): Pentose phosphate pathway
Organism: Homo sapiens
26 reactions and 27 genes.

1. D-ribose-5-phosphate aldose-ketose-isomerase, EC 5.3.1.6
   ribose-5-phosphate <=> ribulose-5-phosphate  (endoplasmic reticulum)
   Genes: RPIA
   Evidence: PMID 14690456, 14988808, 15234337, 2843500

2. D-Ribose 1,5-phosphomutase, EC 5.4.2.2, 5.4.2.7
   ribose-1-phosphate <=> ribose-5-phosphate  (cytosol)
   Genes: PGM2
   Evidence: PMID 14953458, 3023765, 5769188, 8050998

3. ATP:D-ribose-5-phosphate diphosphotransferase, EC 2.7.6.1
   ATP + ribose-5-phosphate => AMP + H+ + PRPP  (cytosol)
   Genes: PRPS2 or PRPS1 or PRPS1L1
   Evidence: PMID 11101685, 7572345

4. ATP:D-ribose 5-phosphotransferase, EC 2.7.1.15
   ADP + H+ + ribose-5-phosphate <=> ATP + ribose  (cytosol)
   Genes: RBKS
   Evidence: PMID 13295274, 17618002

5. MAR04841, EC 1.2.1.5
   H+ + NADH + ribose <=> NAD+ + ribitol  (cytosol)
   Genes: ALDH3B1 or ALDH3A1 or ALDH3B2 or ALDH1A3
   Evidence: PMID 15234337

6. D-ribose-5-phosphate aldose-ketose-isomerase, EC 5.3.1.6
   ribose-5-phosphate <=> ribulose-5-phosphate  (cytosol)
   Genes: RPIA
   Evidence: PMID 14690456, 14988808, 15234337, 2843500

7. D-Ribulose-5-phosphate 3-epimerase, EC 5.1.3.1
   D-xylulose-5-phosphate <=> ribulose-5-phosphate  (cytosol)
   Genes: RPE or RPEL1
   Evidence: PMID 15234337, 234468, 2843500

8. sedoheptulose-7-phosphate:D-glyceraldehyde-3-phosphate glycolaldehyde transferase, EC 2.2.1.1
   D-xylulose-5-phosphate + ribose-5-phosphate <=> D-glyceraldehyde 3-phosphate + sedoheptulose-7-phosphate  (cytosol)
   Genes: TKTL1 or TKTL2 or TKT
   Evidence: PMID 13385248, 2495942

9. 2-deoxy-D-ribose-5-phosphate acetaldehyde-lyase (D-glyceraldehyde-3-phosphate-forming), EC 4.1.2.4
   2-deoxy-D-ribose-5-phosphate <=> acetaldehyde + D-glyceraldehyde 3-phosphate  (cytosol)
   Genes: DERA
   Evidence: PMID 4989681, 9226884

10. D-Fructose 6-phosphate:D-glyceraldehyde-3-phosphate glycolaldehyde transferase, EC 2.2.1.1
   D-xylulose-5-phosphate + erythrose-4-phosphate <=> fructose-6-phosphate + D-glyceraldehyde 3-phosphate  (cytosol)
   Genes: TKTL1 or TKTL2 or TKT
   Evidence: PMID 234468, 2495942, 2843500, 3089282, 5141430, 7115375, 7154948, 9924800

11. sedoheptulose-7-phosphate:D-glyceraldehyde-3-phosphate glyceronetransferase, EC 2.2.1.2
   D-glyceraldehyde 3-phosphate + sedoheptulose-7-phosphate <=> erythrose-4-phosphate + fructose-6-phosphate  (cytosol)
   Genes: TALDO1
   Evidence: PMID 8549825

12. ATP:Sedoheptulose 7-phosphate 1-phosphotransferase, EC 2.7.1.11
   ATP + sedoheptulose-7-phosphate => ADP + H+ + sedoheptulose-1,7-bisphosphate  (cytosol)
   Genes: PFKP or PFKL or PFKM
   Evidence: PMID 4084320, 4272358

13. ATP:sedoheptulose 7-phosphate, EC 2.7.1.14
   ATP + sedoheptulose <=> ADP + H+ + sedoheptulose-7-phosphate  (cytosol)
   Genes: SHPK

14. ATP:sedoheptulose 1-phosphotransferase, EC 2.7.1.3
   ATP + sedoheptulose <=> ADP + H+ + sedoheptulose-1-phosphate  (cytosol)
   Genes: KHK

15. 2-deoxy-D-ribose 1-phosphate 1,5-phosphomutase, EC 5.4.2.7
   2-deoxy-D-ribose-1-phosphate <=> 2-deoxy-D-ribose-5-phosphate  (cytosol)
   Genes: PGM2
   Evidence: PMID 3023765

16. ATP:2-deoxy-D-ribose 5-phosphotransferase, EC 2.7.1.15
   ATP + deoxyribose => 2-deoxy-D-ribose-5-phosphate + ADP + H+  (cytosol)
   Genes: RBKS

17. Glucose 6-Phosphate Dehydrogenase, EC 1.1.1.49
   glucose-6-phosphate + NADP+ => glucono-1,5-lactone-6-phosphate + H+ + NADPH  (cytosol)
   Genes: G6PD
   Evidence: PMID 13575411, 15774558, 16756494, 2753047, 4169027, 4382012
   Note: Harpers illustrated Biochemistry (2009) 28th edition pages 174-183, ISBN:9781282335806

18. 6-Phospho-D-glucono-1,5-lactone lactonohydrolase, EC 3.1.1.31
   glucono-1,5-lactone-6-phosphate + H2O => 6-phospho-D-gluconate + H+  (cytosol)
   Genes: PGLS
   Evidence: PMID 3858849, 3932573, 6852020, 971315

19. Phosphogluconate dehydrogenase, EC 1.1.1.44
   6-phospho-D-gluconate + NADP+ => CO2 + NADPH + ribulose-5-phosphate  (cytosol)
   Genes: PGD
   Evidence: PMID 12398160, 1504088, 15558954, 16756494, 2753047, 3943305, 6212636, 7194116, 7225115, 7623792, 4382012, 13575411
   Note: Harpers illustrated Biochemistry (2009) 28th edition pages 174-183, ISBN:9781282335806

20. ATP:D-gluconate 6-phosphotransferase, EC 2.3.1.57
   6-phospho-D-gluconate + ADP + H+ <=> ATP + D-gluconic acid  (cytosol)
   Genes: IDNK
   Evidence: PMID 10978316

21. L-Arabinitol 4-Dehydrogenase, EC 3.1.1.4
   NAD+ + D-Arabitol <=> H+ + L-xylulose + NADH  (cytosol)
   Evidence: PMID 16435225

22. Hydrolysis of Glycylphenylalanine
   H2O + Glycyl-Phenylalanine <=> glycine + phenylalanine  (cytosol)
   Note: most probable reaction. added during gap filling.

23. D-glucose-6-phosphate:NADP+ 1-oxidoreductase, EC 1.1.1.49
   glucose-6-phosphate + NADP+ => glucono-1,5-lactone-6-phosphate + H+ + NADPH  (endoplasmic reticulum)
   Genes: G6PD
   Evidence: PMID 15774558, 16756494, 2753047, 4169027

24. 6-Phospho-D-glucono-1,5-lactone lactonohydrolase, EC 3.1.1.31
   glucono-1,5-lactone-6-phosphate + H2O => 6-phospho-D-gluconate + H+  (endoplasmic reticulum)
   Genes: H6PD
   Evidence: PMID 3858849, 3932573, 6852020, 971315

25. 6-phospho-D-gluconate:NADP+ 2-oxidoreductase (decarboxylating), EC 1.1.1.44
   6-phospho-D-gluconate + NADP+ => CO2 + NADPH + ribulose-5-phosphate  (endoplasmic reticulum)
   Genes: PGD
   Evidence: PMID 12398160, 1504088, 15558954, 16756494, 2753047, 3943305, 6212636, 7194116, 7225115, 7623792

26. D-glucose-6-phosphate:NAD+ 1-oxidoreductase, EC 3.1.1.31
   glucono-1,5-lactone-6-phosphate + H+ + NADH <=> glucose-6-phosphate + NAD+  (endoplasmic reticulum)
   Genes: H6PD or PGLS